Glycine, serine and threonine metabolism in Lactobacillus johnsonii DPC 6026
Subsystem of Path2Models BMID000000142634, a genome-scale metabolic model of Lactobacillus johnsonii DPC 6026. It holds 8 reactions and 13 genes.
The model assigns no subsystems; reactions are grouped by the KEGG pathway of their KEGG reaction, so a group may be only a fragment of its pathway. Arrows are two-way because the pipeline did not curate directions.

1. 2-Phospho-D-glycerate 2,3-phosphomutase, EC 5.4.2.1, 5.4.2.4
   3-phospho-D-glycerate <-> 2-phospho-D-glycerate  (intracellular)
   Genes: LJP_0169 or LJP_0345 or LJP_0351 or LJP_1167c or LJP_1601 or LJP_1671c or LJP_1672c

2. ATP:(R)-glycerate 3-phosphotransferase, EC 2.7.1.31
   H(+) + 3-phospho-D-glycerate + ADP <-> D-glycerate + ATP  (intracellular)
   Genes: LJP_0916

3. ATP:L-aspartate 4-phosphotransferase, EC 2.7.2.4
   ATP + L-aspartate(1-) <-> 4-phosphonato-L-aspartic acid(2-) + ADP  (intracellular)
   Genes: LJP_1027

4. L-Aspartate-4-semialdehyde:NADP+ oxidoreductase (phosphorylating), EC 1.2.1.11
   H(+) + 4-phosphonato-L-aspartic acid(2-) + NADPH <-> L-aspartate 4-semialdehyde + NADP(+) + phosphate  (intracellular)
   Genes: LJP_1020c

5. L-serine ammonia-lyase, EC 4.2.1.13, 4.3.1.15, 4.3.1.17, 4.3.1.19
   NH4(+) + pyruvate <-> L-serine  (intracellular)
   Genes: LJP_0858 or LJP_0859

6. 5,10-Methylenetetrahydrofolate:glycine hydroxymethyltransferase, EC 2.1.2.1
   (6R)-5,10-methylenetetrahydrofolate + H2O + glycine <-> L-serine + (6S)-5,6,7,8-tetrahydrofolate  (intracellular)
   Genes: LJP_0272

7. L-Serine:glyoxylate aminotransferase, EC 2.6.1.45
   L-serine + glyoxylate <-> glycine + 3-hydroxypyruvate  (intracellular)
   Genes: LJP_0272

8. S-aminomethyldihydrolipoylprotein:(6S)-tetrahydrofolate aminomethyltransferase (ammonia-forming), EC 2.1.2.10
   NH4(+) + dihydrolipoylprotein + (6R)-5,10-methylenetetrahydrofolate <-> (6S)-5,6,7,8-tetrahydrofolate + S(8)-aminomethyldihydrolipoylprotein  (intracellular)
   Genes: LJP_0272